A KEGG organism pathway
Organism: Leptotrichia shahii (Prokaryotes > Bacteria > Fusobacteriota > Leptotrichia) (part 2 of 5)
Derived from the reference map by orthology, which does not show that the pathway is active here.

[Reaction sequence 14]
Step 1: D-Ribulose 5-phosphate <=> D-Arabinose 5-phosphate. D-Arabinose 5-phosphate <=> D-Ribulose 5-phosphate (R01530, EC 5.3.1.13). Catalysed by arabinose-5-phosphate isomerase: JCM16776_0387.
Step 2: D-Arabinose 5-phosphate <=> 3-Deoxy-D-manno-octulosonate 8-phosphate. 3-Deoxy-D-manno-octulosonate 8-phosphate + Orthophosphate <=> Phosphoenolpyruvate + D-Arabinose 5-phosphate + H2O (R03254, EC 2.5.1.55). Catalysed by 2-dehydro-3-deoxyphosphooctonate aldolase (KDO 8-P synthase): JCM16776_0385.
Step 3: 3-Deoxy-D-manno-octulosonate 8-phosphate <=> 3-Deoxy-D-manno-octulosonate. 3-Deoxy-D-manno-octulosonate 8-phosphate + H2O <=> 3-Deoxy-D-manno-octulosonate + Orthophosphate (R03350, EC 3.1.3.45). Catalysed by 3-deoxy-D-manno-octulosonate 8-phosphate phosphatase (KDO 8-P phosphatase): JCM16776_1890.
Step 4: 3-Deoxy-D-manno-octulosonate <=> CMP-3-deoxy-D-manno-octulosonate. CTP + 3-Deoxy-D-manno-octulosonate <=> Diphosphate + CMP-3-deoxy-D-manno-octulosonate (R03351, EC 2.7.7.38). Catalysed by 3-deoxy-manno-octulosonate cytidylyltransferase (CMP-KDO synthetase): JCM16776_1412.

[Reaction sequence 15]
Step 1: Tetrahydrofolate <=> 5,10-Methylenetetrahydrofolate. 5,10-Methylenetetrahydrofolate + Glycine + H2O <=> Tetrahydrofolate + L-Serine (R00945, EC 2.1.2.1). Catalysed by glycine hydroxymethyltransferase: glyA (JCM16776_1072).
Step 2: 5,10-Methylenetetrahydrofolate <=> 5,10-Methenyltetrahydrofolate. 5,10-Methylenetetrahydrofolate + NADP+ <=> 5,10-Methenyltetrahydrofolate + NADPH (R01220, EC 1.5.1.5). Catalysed by methylenetetrahydrofolate dehydrogenase (NADP+) / methenyltetrahydrofolate cyclohydrolase: JCM16776_1822.
Step 3: 5,10-Methenyltetrahydrofolate <=> 10-Formyltetrahydrofolate. 5,10-Methenyltetrahydrofolate + H2O <=> 10-Formyltetrahydrofolate + H+ (R01655, EC 3.5.4.9). Catalysed by methylenetetrahydrofolate dehydrogenase (NADP+) / methenyltetrahydrofolate cyclohydrolase: JCM16776_1822.
Step 4: 10-Formyltetrahydrofolate <=> Tetrahydrofolate. Tetrahydrofolate + Formate + ATP <=> ADP + Orthophosphate + 10-Formyltetrahydrofolate (R00943, EC 6.3.4.3). Catalysed by formate--tetrahydrofolate ligase: JCM16776_0417.

[Reaction sequence 16]
Step 1: 3-Methyl-2-oxobutanoic acid + Acetyl-CoA <=> alpha-Isopropylmalate. alpha-Isopropylmalate + CoA <=> Acetyl-CoA + 3-Methyl-2-oxobutanoic acid + H2O (R01213, EC 2.3.3.13). Catalysed by 2-isopropylmalate synthase: JCM16776_0337.
Step 2: alpha-Isopropylmalate => (2R,3S)-3-Isopropylmalate. alpha-Isopropylmalate <=> 2-Isopropylmaleate + H2O (R03968, EC 4.2.1.33). Catalysed by 3-isopropylmalate/(R)-2-methylmalate dehydratase large subunit: leuC (JCM16776_0323); 3-isopropylmalate/(R)-2-methylmalate dehydratase small subunit: JCM16776_0322. Then: (2R,3S)-3-Isopropylmalate <=> 2-Isopropylmaleate + H2O (R04001, EC 4.2.1.33). Catalysed by 3-isopropylmalate/(R)-2-methylmalate dehydratase large subunit: leuC; 3-isopropylmalate/(R)-2-methylmalate dehydratase small subunit: JCM16776_0322.
Step 3: (2R,3S)-3-Isopropylmalate <=> 4-Methyl-2-oxopentanoate. (2R,3S)-3-Isopropylmalate + NAD+ <=> (2S)-2-Isopropyl-3-oxosuccinate + NADH + H+ (R04426, EC 1.1.1.85). Catalysed by 3-isopropylmalate dehydrogenase: JCM16776_0312. Then: 4-Methyl-2-oxopentanoate + CO2 <=> (2S)-2-Isopropyl-3-oxosuccinate (R01652). Non-enzymatic.

[Reaction sequence 17 (genes listed for only part of it)]
Step 1: Acetyl-CoA <=> Malonyl-CoA. ATP + Acetyl-CoA + HCO3- <=> ADP + Orthophosphate + Malonyl-CoA (R00742, EC 6.4.1.2). Catalysed by acetyl-CoA carboxylase, biotin carboxylase subunit: JCM16776_1433; acetyl-CoA carboxylase carboxyl transferase subunit alpha: JCM16776_0442; acetyl-CoA carboxylase carboxyl transferase subunit beta: JCM16776_0441; acetyl-CoA carboxylase biotin carboxyl carrier protein: JCM16776_1434, JCM16776_1821.
Step 2: Malonyl-CoA <=> Malonyl-[acyl-carrier protein]. Malonyl-CoA + Acyl-carrier protein <=> CoA + Malonyl-[acyl-carrier protein] (R01626, EC 2.3.1.39). Catalysed by [acyl-carrier-protein] S-malonyltransferase: JCM16776_0603.
Step 3: From the substrate of step 1: Acetyl-CoA <=> Acetyl-[acyl-carrier protein]. Reaction R01624. No gene is listed for this step.
Step 4: Acetyl-[acyl-carrier protein] + Malonyl-[acyl-carrier protein] <=> Acetoacetyl-[acp]. Reaction R04355 (JCM16776_0872), as in step 1 of reaction sequence 1.
- Alternative to steps 3-4: Acetyl-CoA + Malonyl-[acyl-carrier protein] <=> Acetoacetyl-[acp]. Acetyl-CoA + Malonyl-[acyl-carrier protein] <=> Acetoacetyl-[acp] + CoA + CO2 (R10707, EC 2.3.1.180). Catalysed by 3-oxoacyl-[acyl-carrier-protein] synthase III: JCM16776_0601.

[Reaction sequence 18]
Step 1: Pyruvate + Thiamin diphosphate => 2-(alpha-Hydroxyethyl)thiamine diphosphate. Pyruvate + Thiamin diphosphate <=> 2-(alpha-Hydroxyethyl)thiamine diphosphate + CO2 (R00014, EC 1.2.4.1, 2.2.1.6). Catalysed by pyruvate dehydrogenase E1 component subunit alpha: JCM16776_1647; pyruvate dehydrogenase E1 component subunit beta: JCM16776_1646; acetolactate synthase I/II/III large subunit: JCM16776_0340; acetolactate synthase I/III small subunit: JCM16776_0339.
Step 2: 2-(alpha-Hydroxyethyl)thiamine diphosphate + Enzyme N6-(lipoyl)lysine <=> [Dihydrolipoyllysine-residue acetyltransferase] S-acetyldihydrolipoyllysine + Thiamin diphosphate (R03270, EC 1.2.4.1). Catalysed by pyruvate dehydrogenase E1 component subunit alpha: JCM16776_1647; pyruvate dehydrogenase E1 component subunit beta: JCM16776_1646.
Step 3: [Dihydrolipoyllysine-residue acetyltransferase] S-acetyldihydrolipoyllysine => Acetyl-CoA + Enzyme N6-(dihydrolipoyl)lysine. Acetyl-CoA + Enzyme N6-(dihydrolipoyl)lysine <=> CoA + [Dihydrolipoyllysine-residue acetyltransferase] S-acetyldihydrolipoyllysine (R02569, EC 2.3.1.12). Catalysed by pyruvate dehydrogenase E2 component (dihydrolipoyllysine-residue acetyltransferase): JCM16776_1645.
- Alternative to steps 1-3: Pyruvate <=> Acetyl-CoA. Pyruvate + CoA + NAD+ <=> Acetyl-CoA + CO2 + NADH + H+ (R00209, EC 1.2.1.104). Catalysed by pyruvate dehydrogenase E1 component subunit alpha: JCM16776_1647; pyruvate dehydrogenase E1 component subunit beta: JCM16776_1646; dihydrolipoyl dehydrogenase: lpdA (JCM16776_1644); pyruvate dehydrogenase E2 component (dihydrolipoyllysine-residue acetyltransferase): JCM16776_1645. Alternatively: 2 Reduced ferredoxin + Acetyl-CoA + CO2 + 2 H+ <=> 2 Oxidized ferredoxin + Pyruvate + CoA (R01196, EC 1.2.7.1). Catalysed by pyruvate-ferredoxin/flavodoxin oxidoreductase: JCM16776_1587. Alternatively: Pyruvate + CoA + Oxidized flavodoxin <=> Acetyl-CoA + CO2 + Reduced flavodoxin (R10866, EC 1.2.8.1). Catalysed by pyruvate-ferredoxin/flavodoxin oxidoreductase: JCM16776_1587.
Step 4: Enzyme N6-(dihydrolipoyl)lysine <=> Enzyme N6-(lipoyl)lysine. Enzyme N6-(dihydrolipoyl)lysine + NAD+ <=> Enzyme N6-(lipoyl)lysine + NADH + H+ (R07618, EC 1.8.1.4). Catalysed by dihydrolipoyl dehydrogenase: lpdA.

[Reaction sequence 19]
Step 1: D-Glucose 1-phosphate <=> dTDP-glucose. dTTP + D-Glucose 1-phosphate <=> Diphosphate + dTDP-glucose (R02328, EC 2.7.7.24). Catalysed by glucose-1-phosphate thymidylyltransferase: rmlA (JCM16776_1899).
Step 2: dTDP-glucose <=> dTDP-4-oxo-6-deoxy-D-glucose. dTDP-glucose <=> dTDP-4-oxo-6-deoxy-D-glucose + H2O (R06513, EC 4.2.1.46). Catalysed by dTDP-glucose 4,6-dehydratase: JCM16776_0102.
Step 3: dTDP-4-oxo-6-deoxy-D-glucose <=> dTDP-4-dehydro-beta-L-rhamnose (R06514, EC 5.1.3.13). Catalysed by dTDP-4-dehydrorhamnose 3,5-epimerase: rfbC (JCM16776_0101).
Step 4: dTDP-4-dehydro-beta-L-rhamnose <=> dTDP-L-rhamnose. dTDP-L-rhamnose + NADP+ <=> dTDP-4-dehydro-beta-L-rhamnose + NADPH + H+ (R02777, EC 1.1.1.133). Catalysed by dTDP-4-dehydrorhamnose reductase: JCM16776_1893.

[Reaction sequence 20 (genes listed for only part of it)]
Step 1: D-Glucose 1-phosphate <=> UDP-glucose. UTP + D-Glucose 1-phosphate <=> Diphosphate + UDP-glucose (R00289, EC 2.7.7.9). Catalysed by UTP--glucose-1-phosphate uridylyltransferase: JCM16776_1051, JCM16776_1894.
Step 2: UDP-glucose <=> Amylose. Reaction R00292. No gene is listed for this step.
Step 3: From the substrate of step 1: D-Glucose 1-phosphate <=> ADP-glucose. ATP + D-Glucose 1-phosphate <=> Diphosphate + ADP-glucose (R00948, EC 2.7.7.27). Catalysed by glucose-1-phosphate adenylyltransferase: JCM16776_0092.
Step 4: ADP-glucose <=> Amylose. ADP-glucose + Amylose <=> ADP + Amylose (R02421, EC 2.4.1.21). Catalysed by starch synthase: JCM16776_0091.
Step 5: Amylose <=> Starch (R02110, EC 2.4.1.18). Catalysed by 1,4-alpha-glucan branching enzyme: JCM16776_1584.

[Reaction sequence 21]
Step 1: Dimethylallyl diphosphate + Isopentenyl diphosphate <=> Geranyl diphosphate. Dimethylallyl diphosphate + Isopentenyl diphosphate <=> Diphosphate + Geranyl diphosphate (R01658, EC 2.5.1.1). Catalysed by geranylgeranyl diphosphate synthase, type II: JCM16776_1508.
Step 2: Geranyl diphosphate + Isopentenyl diphosphate <=> trans,trans-Farnesyl diphosphate. Geranyl diphosphate + Isopentenyl diphosphate <=> Diphosphate + trans,trans-Farnesyl diphosphate (R02003, EC 2.5.1.10). Catalysed by geranylgeranyl diphosphate synthase, type II: JCM16776_1508.
Step 3: trans,trans-Farnesyl diphosphate + Isopentenyl diphosphate <=> Geranylgeranyl diphosphate. trans,trans-Farnesyl diphosphate + Isopentenyl diphosphate <=> Diphosphate + Geranylgeranyl diphosphate (R02061, EC 2.5.1.29). Catalysed by geranylgeranyl diphosphate synthase, type II: JCM16776_1508.

[Reaction sequence 22]
Step 1: L-Glutamate <=> L-Glutamyl 5-phosphate. ATP + L-Glutamate <=> ADP + L-Glutamyl 5-phosphate (R00239, EC 2.7.2.11). Catalysed by glutamate 5-kinase: JCM16776_1414.
Step 2: L-Glutamyl 5-phosphate <=> L-Glutamate 5-semialdehyde. L-Glutamate 5-semialdehyde + Orthophosphate + NADP+ <=> L-Glutamyl 5-phosphate + NADPH + H+ (R03313, EC 1.2.1.41). Catalysed by glutamate-5-semialdehyde dehydrogenase: proA (JCM16776_1415).
Step 3: L-Glutamate 5-semialdehyde <=> (S)-1-Pyrroline-5-carboxylate. L-Glutamate 5-semialdehyde <=> (S)-1-Pyrroline-5-carboxylate + H2O (R03314). Non-enzymatic.
Step 4: (S)-1-Pyrroline-5-carboxylate <=> L-Proline. L-Proline + NADP+ <=> (S)-1-Pyrroline-5-carboxylate + NADPH + H+ (R01251, EC 1.5.1.2). Catalysed by pyrroline-5-carboxylate reductase: JCM16776_0846.

[Reaction sequence 23]
Step 1: Carbamoyl phosphate + L-Ornithine <=> L-Citrulline. Carbamoyl phosphate + L-Ornithine <=> Orthophosphate + L-Citrulline (R01398, EC 2.1.3.3). Catalysed by ornithine carbamoyltransferase: JCM16776_0622.
Step 2: L-Citrulline + L-Aspartate <=> N-(L-Arginino)succinate. ATP + L-Citrulline + L-Aspartate <=> AMP + Diphosphate + N-(L-Arginino)succinate (R01954, EC 6.3.4.5). Catalysed by argininosuccinate synthase: JCM16776_0469.
Step 3: N-(L-Arginino)succinate <=> L-Arginine + Fumarate. N-(L-Arginino)succinate <=> Fumarate + L-Arginine (R01086, EC 4.3.2.1). Catalysed by argininosuccinate lyase: JCM16776_1207.

[Reaction sequence 24]
Step 1: GDP-mannose <=> GDP-4-dehydro-6-deoxy-D-mannose. GDP-mannose <=> GDP-4-dehydro-6-deoxy-D-mannose + H2O (R00888, EC 4.2.1.47). Catalysed by GDPmannose 4,6-dehydratase: gmd (JCM16776_1901).
Step 2: GDP-4-dehydro-6-deoxy-D-mannose <=> GDP-6-deoxy-D-mannose. GDP-6-deoxy-D-mannose + NAD+ <=> GDP-4-dehydro-6-deoxy-D-mannose + NADH + H+ (R03397, EC 1.1.1.281). Catalysed by GDP-4-dehydro-6-deoxy-D-mannose reductase: JCM16776_1906, JCM16776_1907. Alternatively: GDP-6-deoxy-D-mannose + NADP+ <=> GDP-4-dehydro-6-deoxy-D-mannose + NADPH + H+ (R03399, EC 1.1.1.281). Catalysed by GDP-4-dehydro-6-deoxy-D-mannose reductase: JCM16776_1906, JCM16776_1907.

[Reaction sequence 25]
Step 1: L-Serine <=> O-Acetyl-L-serine. L-Serine + Acetyl-CoA <=> O-Acetyl-L-serine + CoA (R00586, EC 2.3.1.30). Catalysed by serine O-acetyltransferase: JCM16776_1926.
Step 2: O-Acetyl-L-serine + Hydrogen sulfide <=> L-Cysteine. O-Acetyl-L-serine + Hydrogen sulfide <=> L-Cysteine + Acetate (R00897, EC 2.5.1.47). Catalysed by cysteine synthase: JCM16776_1925.

[Reaction sequence 26]
Step 1: Acetyl-CoA <=> Acetyl phosphate. Acetyl-CoA + Orthophosphate <=> CoA + Acetyl phosphate (R00230, EC 2.3.1.8). Catalysed by phosphate acetyltransferase: JCM16776_1845.
Step 2: Acetyl phosphate <=> Acetate. ATP + Acetate <=> ADP + Acetyl phosphate (R00315, EC 2.7.2.1). Catalysed by acetate kinase: JCM16776_1844.

[Reaction sequence 27 (genes listed for only part of it)]
Step 1: Uroporphyrinogen III <=> Precorrin 2. 2 S-Adenosyl-L-methionine + Uroporphyrinogen III <=> 2 S-Adenosyl-L-homocysteine + Precorrin 2 (R03194, EC 2.1.1.107). Catalysed by uroporphyrinogen III methyltransferase / synthase: JCM16776_0024.
Step 2: Precorrin 2 <=> Sirohydrochlorin. Precorrin 2 + NAD+ <=> Sirohydrochlorin + NADH + H+ (R03947, EC 1.3.1.76). Catalysed by precorrin-2 dehydrogenase: JCM16776_1537.
Step 3: Sirohydrochlorin <=> Cobalt-sirohydrochlorin. Sirohydrochlorin + Cobalt ion <=> Cobalt-sirohydrochlorin + 2 H+ (R05807, EC 4.99.1.3). Catalysed by sirohydrochlorin cobaltochelatase: JCM16776_0042.
Step 4: Cobalt-sirohydrochlorin <=> Cobalt-factor III. Cobalt-sirohydrochlorin + S-Adenosyl-L-methionine <=> Cobalt-factor III + S-Adenosyl-L-homocysteine (R05808, EC 2.1.1.151). Catalysed by precorrin-2/cobalt-factor-2 C20-methyltransferase: JCM16776_0075.
Step 5: Cobalt-factor III <=> Cobalt-precorrin 4. S-Adenosyl-L-methionine + Cobalt-factor III + Reduced acceptor <=> S-Adenosyl-L-homocysteine + Cobalt-precorrin 4 + Acceptor (R11580, EC 2.1.1.272). Catalysed by precorrin-3B C17-methyltransferase / cobalt-factor III methyltransferase: JCM16776_1553.
Step 6: Cobalt-precorrin 4 <=> Cobalt-precorrin 5A. Cobalt-precorrin 4 + S-Adenosyl-L-methionine <=> Cobalt-precorrin 5A + S-Adenosyl-L-homocysteine (R05810, EC 2.1.1.271). Catalysed by precorrin-4/cobalt-precorrin-4 C11-methyltransferase: JCM16776_0082.
Step 7: Cobalt-precorrin 5A <=> Cobalt-precorrin 5B. Cobalt-precorrin 5A + H2O <=> Cobalt-precorrin 5B + Acetaldehyde (R07772, EC 3.7.1.12). Catalysed by cobalt-precorrin 5A hydrolase: JCM16776_1944.
Step 8: Cobalt-precorrin 5B <=> Cobalt-precorrin 6. Cobalt-precorrin 5B + S-Adenosyl-L-methionine <=> Cobalt-precorrin 6 + S-Adenosyl-L-homocysteine (R07773, EC 2.1.1.195). Catalysed by cobalt-precorrin-5B (C1)-methyltransferase: JCM16776_0035.
Step 9: Cobalt-precorrin 6 <=> Cobalt-dihydro-precorrin 6. Reaction R05812. No gene is listed for this step.
Step 10: Cobalt-dihydro-precorrin 6 <=> Cobalt-precorrin 7. Cobalt-dihydro-precorrin 6 + S-Adenosyl-L-methionine <=> Cobalt-precorrin 7 + S-Adenosyl-L-homocysteine + CO2 (R07774, EC 2.1.1.196). Catalysed by cobalt-precorrin-6B (C15)-methyltransferase: JCM16776_1552.
Step 11: Cobalt-precorrin 7 <=> Cobalt-precorrin 8. Cobalt-precorrin 7 + S-Adenosyl-L-methionine <=> Cobalt-precorrin 8 + S-Adenosyl-L-homocysteine (R07775, EC 2.1.1.289). Catalysed by cobalt-precorrin-7 (C5)-methyltransferase: JCM16776_0034.
Step 12: Cobalt-precorrin 8 <=> Cobyrinate (R05814, EC 5.4.99.60). Catalysed by precorrin-8X/cobalt-precorrin-8 methylmutase: JCM16776_0036.
Step 13: Cobyrinate <=> Cob(II)yrinate a,c diamide. Cobyrinate + 2 L-Glutamine + 2 ATP + 2 H2O <=> Cob(II)yrinate a,c diamide + 2 L-Glutamate + 2 ADP + 2 Orthophosphate (R05815, EC 6.3.5.11). Catalysed by cobyrinic acid a,c-diamide synthase: JCM16776_0037.

[Reaction sequence 28 (genes listed for only part of it)]
Step 1: 5-Phospho-alpha-D-ribose 1-diphosphate + L-Glutamine <=> 5-Phosphoribosylamine. 5-Phosphoribosylamine + Diphosphate + L-Glutamate <=> L-Glutamine + 5-Phospho-alpha-D-ribose 1-diphosphate + H2O (R01072, EC 2.4.2.14). Catalysed by amidophosphoribosyltransferase: purF (JCM16776_1318).
Step 2: 5-Phosphoribosylamine <=> 5'-Phosphoribosylglycinamide. ATP + 5-Phosphoribosylamine + Glycine <=> ADP + Orthophosphate + 5'-Phosphoribosylglycinamide (R04144, EC 6.3.4.13). Catalysed by phosphoribosylamine---glycine ligase: JCM16776_1289.
Step 3: 5'-Phosphoribosylglycinamide <=> 5'-Phosphoribosyl-N-formylglycinamide. 10-Formyltetrahydrofolate + 5'-Phosphoribosylglycinamide <=> Tetrahydrofolate + 5'-Phosphoribosyl-N-formylglycinamide (R04325, EC 2.1.2.2). Catalysed by phosphoribosylglycinamide formyltransferase 1: JCM16776_1315.
Step 4: 5'-Phosphoribosyl-N-formylglycinamide <=> 2-(Formamido)-N1-(5'-phosphoribosyl)acetamidine. ATP + 5'-Phosphoribosyl-N-formylglycinamide + L-Glutamine + H2O <=> ADP + Orthophosphate + 2-(Formamido)-N1-(5'-phosphoribosyl)acetamidine + L-Glutamate (R04463, EC 6.3.5.3). Catalysed by phosphoribosylformylglycinamidine synthase: JCM16776_1322.
Step 5: 2-(Formamido)-N1-(5'-phosphoribosyl)acetamidine <=> Aminoimidazole ribotide. ATP + 2-(Formamido)-N1-(5'-phosphoribosyl)acetamidine <=> ADP + Orthophosphate + Aminoimidazole ribotide (R04208, EC 6.3.3.1). Catalysed by phosphoribosylformylglycinamidine cyclo-ligase: JCM16776_1316.
Step 6: Aminoimidazole ribotide <=> 5-Carboxyamino-1-(5-phospho-D-ribosyl)imidazole. Reaction R07404. No gene is listed for this step.
Step 7: 5-Carboxyamino-1-(5-phospho-D-ribosyl)imidazole <=> 1-(5-Phospho-D-ribosyl)-5-amino-4-imidazolecarboxylate (R07405, EC 5.4.99.18). Catalysed by 5-(carboxyamino)imidazole ribonucleotide mutase: JCM16776_1320.
Step 8: 1-(5-Phospho-D-ribosyl)-5-amino-4-imidazolecarboxylate <=> 1-(5'-Phosphoribosyl)-5-amino-4-(N-succinocarboxamide)-imidazole. ATP + 1-(5-Phospho-D-ribosyl)-5-amino-4-imidazolecarboxylate + L-Aspartate <=> ADP + Orthophosphate + 1-(5'-Phosphoribosyl)-5-amino-4-(N-succinocarboxamide)-imidazole (R04591, EC 6.3.2.6). Catalysed by phosphoribosylaminoimidazole-succinocarboxamide synthase: JCM16776_1319.
Step 9: 1-(5'-Phosphoribosyl)-5-amino-4-(N-succinocarboxamide)-imidazole <=> 1-(5'-Phosphoribosyl)-5-amino-4-imidazolecarboxamide. 1-(5'-Phosphoribosyl)-5-amino-4-(N-succinocarboxamide)-imidazole <=> Fumarate + 1-(5'-Phosphoribosyl)-5-amino-4-imidazolecarboxamide (R04559, EC 4.3.2.2). Catalysed by adenylosuccinate lyase: JCM16776_1476.
Step 10: 1-(5'-Phosphoribosyl)-5-amino-4-imidazolecarboxamide <=> 1-(5'-Phosphoribosyl)-5-formamido-4-imidazolecarboxamide. 10-Formyltetrahydrofolate + 1-(5'-Phosphoribosyl)-5-amino-4-imidazolecarboxamide <=> Tetrahydrofolate + 1-(5'-Phosphoribosyl)-5-formamido-4-imidazolecarboxamide (R04560, EC 2.1.2.3). Catalysed by phosphoribosylaminoimidazolecarboxamide formyltransferase / IMP cyclohydrolase: purH (JCM16776_1298).
Step 11: 1-(5'-Phosphoribosyl)-5-formamido-4-imidazolecarboxamide <=> IMP. IMP + H2O <=> 1-(5'-Phosphoribosyl)-5-formamido-4-imidazolecarboxamide (R01127, EC 3.5.4.10). Catalysed by phosphoribosylaminoimidazolecarboxamide formyltransferase / IMP cyclohydrolase: purH.

[Reaction sequence 29 (genes listed for only part of it)]
Step 1: UDP-N-acetyl-alpha-D-glucosamine <=> UDP-3-O-(3-hydroxytetradecanoyl)-N-acetylglucosamine. (3R)-3-Hydroxytetradecanoyl-[acyl-carrier protein] + UDP-N-acetyl-alpha-D-glucosamine <=> Acyl-carrier protein + UDP-3-O-(3-hydroxytetradecanoyl)-N-acetylglucosamine (R04567, EC 2.3.1.129). Catalysed by UDP-N-acetylglucosamine acyltransferase: JCM16776_0894.
Step 2: UDP-3-O-(3-hydroxytetradecanoyl)-N-acetylglucosamine <=> UDP-3-O-(3-hydroxytetradecanoyl)-D-glucosamine. UDP-3-O-(3-hydroxytetradecanoyl)-N-acetylglucosamine + H2O <=> UDP-3-O-(3-hydroxytetradecanoyl)-D-glucosamine + Acetate (R04587, EC 3.5.1.108). Catalysed by UDP-3-O-[3-hydroxymyristoyl] N-acetylglucosamine deacetylase: lpxC (JCM16776_0892).
Step 3: UDP-3-O-(3-hydroxytetradecanoyl)-D-glucosamine <=> UDP-2,3-bis(3-hydroxytetradecanoyl)glucosamine. UDP-3-O-(3-hydroxytetradecanoyl)-D-glucosamine + (3R)-3-Hydroxytetradecanoyl-[acyl-carrier protein] <=> UDP-2,3-bis(3-hydroxytetradecanoyl)glucosamine + Acyl-carrier protein (R04550, EC 2.3.1.191). Catalysed by UDP-3-O-[3-hydroxymyristoyl] glucosamine N-acyltransferase: JCM16776_0226.
Step 4: UDP-2,3-bis(3-hydroxytetradecanoyl)glucosamine <=> Lipid X. UDP-2,3-bis(3-hydroxytetradecanoyl)glucosamine + H2O <=> UMP + Lipid X (R04549, EC 3.6.1.54). Catalysed by UDP-2,3-diacylglucosamine hydrolase: JCM16776_0895.
Step 5: UDP-2,3-bis(3-hydroxytetradecanoyl)glucosamine + Lipid X <=> Lipid A disaccharide. UDP-2,3-bis(3-hydroxytetradecanoyl)glucosamine + Lipid X <=> UDP + Lipid A disaccharide (R04606, EC 2.4.1.182). Catalysed by lipid-A-disaccharide synthase: JCM16776_0896.
Step 6: Lipid A disaccharide <=> 2,3,2'3'-Tetrakis(3-hydroxytetradecanoyl)-D-glucosaminyl-1,6-beta-D-glucosamine 1,4'-bisphosphate. ATP + Lipid A disaccharide <=> ADP + 2,3,2'3'-Tetrakis(3-hydroxytetradecanoyl)-D-glucosaminyl-1,6-beta-D-glucosamine 1,4'-bisphosphate (R04657, EC 2.7.1.130). Catalysed by tetraacyldisaccharide 4'-kinase: JCM16776_1749.
Step 7: 2,3,2'3'-Tetrakis(3-hydroxytetradecanoyl)-D-glucosaminyl-1,6-beta-D-glucosamine 1,4'-bisphosphate <=> 3-Deoxy-D-manno-octulosonyl-lipid IV(A). 2,3,2'3'-Tetrakis(3-hydroxytetradecanoyl)-D-glucosaminyl-1,6-beta-D-glucosamine 1,4'-bisphosphate + CMP-3-deoxy-D-manno-octulosonate <=> 3-Deoxy-D-manno-octulosonyl-lipid IV(A) + CMP (R04658, EC 2.4.99.12). Catalysed by 3-deoxy-D-manno-octulosonic-acid transferase: JCM16776_0666.
Step 8: 3-Deoxy-D-manno-octulosonyl-lipid IV(A) <=> KDO2-lipid IVA. 3-Deoxy-D-manno-octulosonyl-lipid IV(A) + CMP-3-deoxy-D-manno-octulosonate <=> KDO2-lipid IVA + CMP (R05074, EC 2.4.99.13). Catalysed by 3-deoxy-D-manno-octulosonic-acid transferase: JCM16776_0666.
Step 9: KDO2-lipid IVA <=> Lauroyl-KDO2-lipid IV(A). Dodecanoyl-[acyl-carrier protein] + KDO2-lipid IVA <=> Lauroyl-KDO2-lipid IV(A) + Acyl-carrier protein (R05146, EC 2.3.1.241). Catalysed by Kdo2-lipid IVA lauroyltransferase/acyltransferase: JCM16776_0658.
Step 10: Lauroyl-KDO2-lipid IV(A) <=> KDO2-lipid A. Reaction R05075. No gene is listed for this step.

[Reaction sequence 30 (genes listed for only part of it)]
Step 1: L-Aspartate <=> 4-Phospho-L-aspartate. Reaction R00480 (JCM16776_0805, JCM16776_1179), as in step 1 of reaction sequence 9.
Step 2: 4-Phospho-L-aspartate <=> L-Aspartate 4-semialdehyde. Reaction R02291 (JCM16776_0673), as in step 2 of reaction sequence 9.
Step 3: L-Aspartate 4-semialdehyde <=> (2S,4S)-4-Hydroxy-2,3,4,5-tetrahydrodipicolinate. L-Aspartate 4-semialdehyde + Pyruvate <=> (2S,4S)-4-Hydroxy-2,3,4,5-tetrahydrodipicolinate + H2O (R10147, EC 4.3.3.7). Catalysed by 4-hydroxy-tetrahydrodipicolinate synthase: JCM16776_1176.
Step 4: (2S,4S)-4-Hydroxy-2,3,4,5-tetrahydrodipicolinate <=> 2,3,4,5-Tetrahydrodipicolinate. 2,3,4,5-Tetrahydrodipicolinate + NAD+ + H2O <=> (2S,4S)-4-Hydroxy-2,3,4,5-tetrahydrodipicolinate + NADH + H+ (R04198, EC 1.17.1.8). Catalysed by 4-hydroxy-tetrahydrodipicolinate reductase: JCM16776_0466. Alternatively: 2,3,4,5-Tetrahydrodipicolinate + NADP+ + H2O <=> (2S,4S)-4-Hydroxy-2,3,4,5-tetrahydrodipicolinate + NADPH + H+ (R04199, EC 1.17.1.8). Catalysed by 4-hydroxy-tetrahydrodipicolinate reductase: JCM16776_0466.
Step 5: 2,3,4,5-Tetrahydrodipicolinate <=> N-Acetyl-L-2-amino-6-oxopimelate. 2,3,4,5-Tetrahydrodipicolinate + Acetyl-CoA + H2O <=> N-Acetyl-L-2-amino-6-oxopimelate + CoA (R04364, EC 2.3.1.89). Catalysed by tetrahydrodipicolinate N-acetyltransferase: JCM16776_1597.
Step 6: N-Acetyl-L-2-amino-6-oxopimelate <=> N6-Acetyl-LL-2,6-diaminoheptanedioate. N6-Acetyl-LL-2,6-diaminoheptanedioate + 2-Oxoglutarate <=> N-Acetyl-L-2-amino-6-oxopimelate + L-Glutamate (R04467, EC 2.6.1.-). Catalysed by aminotransferase: JCM16776_0691.
Step 7: N6-Acetyl-LL-2,6-diaminoheptanedioate <=> LL-2,6-Diaminoheptanedioate. Reaction R02733. No gene is listed for this step.
Step 8: LL-2,6-Diaminoheptanedioate <=> meso-2,6-Diaminoheptanedioate (R02735, EC 5.1.1.7). Catalysed by diaminopimelate epimerase: JCM16776_1177.
Step 9: meso-2,6-Diaminoheptanedioate <=> L-Lysine. meso-2,6-Diaminoheptanedioate <=> L-Lysine + CO2 (R00451, EC 4.1.1.20). Catalysed by diaminopimelate decarboxylase: JCM16776_1180.

[Reaction sequence 31 (genes listed for only part of it)]
Step 1: L-Aspartate <=> 4-Phospho-L-aspartate. Reaction R00480 (JCM16776_0805, JCM16776_1179), as in step 1 of reaction sequence 9.
Step 2: 4-Phospho-L-aspartate <=> L-Aspartate 4-semialdehyde. Reaction R02291 (JCM16776_0673), as in step 2 of reaction sequence 9.
Step 3: L-Aspartate 4-semialdehyde <=> L-Homoserine. Reaction R01773 (JCM16776_0804), as in step 3 of reaction sequence 9. Alternatively: Reaction R01775 (JCM16776_0804), as in step 3 of reaction sequence 9.
Step 4: L-Homoserine <=> O-Succinyl-L-homoserine. Succinyl-CoA + L-Homoserine <=> CoA + O-Succinyl-L-homoserine (R01777, EC 2.3.1.46). Catalysed by homoserine O-succinyltransferase/O-acetyltransferase: JCM16776_0902.
Step 5: O-Succinyl-L-homoserine <=> L-Cystathionine. Reaction R03260. No gene is listed for this step.
Step 6: From the product of step 3: L-Homoserine <=> O-Phospho-L-homoserine. Reaction R01771 (JCM16776_0937), as in step 4 of reaction sequence 9.
Step 7: O-Phospho-L-homoserine <=> L-Cystathionine. Reaction R13363. No gene is listed for this step.
Step 8: L-Cystathionine <=> L-Homocysteine. L-Cystathionine + H2O <=> L-Homocysteine + Ammonia + Pyruvate (R01286, EC 4.4.1.13). Catalysed by cysteine-S-conjugate beta-lyase: JCM16776_1271; cysteine-S-conjugate beta-lyase: JCM16776_0414, JCM16776_1625.
Step 9: L-Homocysteine <=> L-Methionine. 5-Methyltetrahydrofolate + L-Homocysteine <=> Tetrahydrofolate + L-Methionine (R00946, EC 2.1.1.13). Catalysed by 5-methyltetrahydrofolate--homocysteine methyltransferase: JCM16776_0951. Alternatively: 5-Methyltetrahydropteroyltri-L-glutamate + L-Homocysteine <=> Tetrahydropteroyltri-L-glutamate + L-Methionine (R04405, EC 2.1.1.14). Catalysed by 5-methyltetrahydropteroyltriglutamate--homocysteine methyltransferase: JCM16776_1440.

[Reaction sequence 32 (genes listed for only part of it)]
Step 1: CO2 + D-Ribulose 1,5-bisphosphate <=> 3-Phospho-D-glycerate. Reaction R00024. No gene is listed for this step.
Step 2: 3-Phospho-D-glycerate <=> 3-Phospho-D-glyceroyl phosphate. Reaction R01512 (JCM16776_0120), as in step 7 of reaction sequence 4.
Step 3: 3-Phospho-D-glyceroyl phosphate <=> D-Glyceraldehyde 3-phosphate. Reaction R01061 (JCM16776_1939), as in step 6 of reaction sequence 4.
Step 4: D-Glyceraldehyde 3-phosphate <=> Glycerone phosphate. Reaction R01015 (JCM16776_0200), as in step 5 of reaction sequence 4.
Step 5: D-Glyceraldehyde 3-phosphate + Glycerone phosphate <=> D-Fructose 1,6-bisphosphate. Reaction R01068 (fda, JCM16776_1753), as in step 4 of reaction sequence 4.
Step 6: D-Fructose 1,6-bisphosphate <=> D-Fructose 6-phosphate. Reaction R00762. No gene is listed for this step.
Step 7: D-Fructose 6-phosphate + D-Glyceraldehyde 3-phosphate <=> D-Erythrose 4-phosphate + D-Xylulose 5-phosphate (R01067, EC 2.2.1.1). Catalysed by transketolase: JCM16776_0251, JCM16776_0252.
Step 8: D-Erythrose 4-phosphate + Glycerone phosphate <=> Sedoheptulose 1,7-bisphosphate. Sedoheptulose 1,7-bisphosphate <=> Glycerone phosphate + D-Erythrose 4-phosphate (R01829, EC 4.1.2.13). Catalysed by fructose-bisphosphate aldolase, class I: fda; fructose-bisphosphate aldolase, class II: JCM16776_1753.
Step 9: From the product of step 7: D-Erythrose 4-phosphate + D-Fructose 6-phosphate <=> Sedoheptulose 7-phosphate + D-Glyceraldehyde 3-phosphate. Reaction R08575. No gene is listed for this step.
Step 10: From the product of step 8: Sedoheptulose 1,7-bisphosphate <=> Sedoheptulose 7-phosphate. Reaction R01845. No gene is listed for this step.
Step 11: Sedoheptulose 7-phosphate + D-Glyceraldehyde 3-phosphate <=> D-Ribose 5-phosphate + D-Xylulose 5-phosphate (R01641, EC 2.2.1.1). Catalysed by transketolase: JCM16776_0251, JCM16776_0252.
Step 12: D-Ribose 5-phosphate <=> D-Ribulose 5-phosphate (R01056, EC 5.3.1.6). Catalysed by ribose 5-phosphate isomerase B: rpiB2 (JCM16776_1110), JCM16776_1220.
Step 13: From the product of step 11: D-Xylulose 5-phosphate <=> D-Ribulose 5-phosphate. D-Ribulose 5-phosphate <=> D-Xylulose 5-phosphate (R01529, EC 5.1.3.1). Catalysed by ribulose-phosphate 3-epimerase: JCM16776_1791.
Step 14: D-Ribulose 5-phosphate <=> D-Ribulose 1,5-bisphosphate. Reaction R01523. No gene is listed for this step.

[Reaction sequence 33]
Step 1: GTP <=> 2,5-Diamino-6-(5-phospho-D-ribosylamino)pyrimidin-4(3H)-one. GTP + 4 H2O <=> Formate + 2,5-Diamino-6-(5-phospho-D-ribosylamino)pyrimidin-4(3H)-one + 2 Orthophosphate (R00425, EC 3.5.4.25). Catalysed by 3,4-dihydroxy 2-butanone 4-phosphate synthase / GTP cyclohydrolase II: JCM16776_0678.
Step 2: 2,5-Diamino-6-(5-phospho-D-ribosylamino)pyrimidin-4(3H)-one <=> 5-Amino-6-(5'-phosphoribosylamino)uracil. 2,5-Diamino-6-(5-phospho-D-ribosylamino)pyrimidin-4(3H)-one + H2O <=> 5-Amino-6-(5'-phosphoribosylamino)uracil + Ammonia (R03459, EC 3.5.4.26). Catalysed by diaminohydroxyphosphoribosylaminopyrimidine deaminase / 5-amino-6-(5-phosphoribosylamino)uracil reductase: JCM16776_0680.

Name of this pathway: Metabolic pathways - Leptotrichia shahii
KEGG pathway lsz01100
